One subsystem of AGORA2 Escherichia coli 55989, a genome-scale metabolic model of Escherichia coli 55989, version 2.01: 23 reactions and 21 genes.

- S-Adenosyl-L-methionine + zymosterol <-> S-Adenosyl-L-homocysteine + Fecosterol + H+ in the cytosol. S-Adenosyl-L-methionine:zymosterol C-methyltransferase, encoded by EC55989_RS15960 or WP_000816232.1.
- S-Adenosyl-L-methionine + Cycloartenol <-> 24-Methylenecycloartanol + S-Adenosyl-L-homocysteine + H+ in the cytosol. S-Adenosyl-L-methionine: Cycloartenol Methyltransferase, encoded by EC55989_RS15960 or WP_000816232.1.
- Protein N6,N6-dimethyl-L-lysine + S-Adenosyl-L-methionine <-> Protein N6,N6,N6-trimethyl-L-lysine + S-Adenosyl-L-homocysteine in the cytosol. S-Adenosyl-L-methionine:cytochrome-c-L-lysine N6-methyltransferase, encoded by EC55989_RS12780.
- S-Adenosyl-L-methionine + Calmodulin L-lysine <-> S-Adenosyl-L-homocysteine + Calmodulin N6-methyl-L-lysine + H+ in the cytosol. S-Adenosyl-L-methionine:calmodulin-L-lysine N6-methyltransferase, encoded by EC55989_RS12780.
- 16-Methoxy-2,3-dihydro-3-hydroxytabersonine + S-Adenosyl-L-methionine <-> S-Adenosyl-L-homocysteine + Deacetoxyvindoline + H+ in the cytosol. S-adenosyl-L-methionine:16-methoxy-2,3-dihydro-3-hydroxytabersonine N-methyltransferase, encoded by WP_000805455.1 or EC55989_RS00675.
- S-Adenosyl-L-methionine + Apigenin <-> Acacetin + S-Adenosyl-L-homocysteine + H+ in the cytosol. S-Adenosyl-L-methionine:5,7,4-trihydroxyflavone 4-O-methyltransferase, encoded by EC55989_RS09430 or WP_000098911.1.
- Caffeoyl-CoA + Pelargonidin 3,5-di-beta-D-glucoside <-> CoA + H+ + Pelargonidin 3-glucoside 5-caffeoylglucoside in the cytosol. hydroxycinnamoyl-CoA:anthocyanidin 3,5-diglucoside 5-O-glucoside-6-O-hydroxycinnamoyltransferase, encoded by EC55989_RS21465.
- Caffeoyl-CoA + Delphinidin 3,5-diglucoside <-> CoA + Delphinidin 3-glucoside 5-caffoyl-glucoside + H+ in the cytosol. hydroxycinnamoyl-CoA:anthocyanidin 3,5-diglucoside 5-O-glucoside-6-O-hydroxycinnamoyltransferase, encoded by EC55989_RS21465.
- 4-coumaroyl-CoA(4-) + Pelargonidin 3,5-di-beta-D-glucoside <-> Pelargonidin 3-O-beta-D-glucoside 5-O-(6-coumaroyl-beta-D-glucoside) + CoA in the cytosol. hydroxycinnamoyl-CoA:anthocyanidin 3,5-diglucoside 5-O-glucoside-6-O-hydroxycinnamoyltransferase, encoded by EC55989_RS21465.
- 4-coumaroyl-CoA(4-) + Delphinidin 3,5-diglucoside <-> Delphinidin 3-O-beta-D-glucoside 5-O-(6-coumaroyl-beta-D-glucoside) + CoA in the cytosol. hydroxycinnamoyl-CoA:anthocyanidin 3,5-diglucoside 5-O-glucoside-6-O-hydroxycinnamoyltransferase, encoded by EC55989_RS21465.
- Caffeoyl-CoA + Cyanin <-> Cyanidin 3-glucoside 5-caffeoylglucoside + CoA + H+ in the cytosol. hydroxycinnamoyl-CoA:anthocyanidin 3,5-diglucoside 5-O-glucoside-6-O-hydroxycinnamoyltransferase, encoded by EC55989_RS21465.
- 4-coumaroyl-CoA(4-) + Cyanin <-> Cyanidin 3-O-beta-D-glucoside 5-O-(6-coumaroyl-beta-D-glucoside) + CoA in the cytosol. hydroxycinnamoyl-CoA:anthocyanidin 3,5-diglucoside 5-O-glucoside-6-O-hydroxycinnamoyltransferase, encoded by EC55989_RS21465.
- Kievitone hydrate <-> H2O + Kievitone in the cytosol. Kievitone-hydrate hydro-lyase, encoded by EC55989_RS07440.
- 4-Methylumbelliferyl acetate + H2O <-> Acetate + H+ + Hymecromone in the cytosol. 4-Methylumbelliferyl-acetate acylhydrolase, encoded by EC55989_RS02485 or WP_000801832.1.
- anthranilate + Malonyl-CoA <-> CoA + N-Malonylanthranilate in the cytosol. Malonyl-CoA:anthranilate N-malonyltransferase, encoded by EC55989_RS00830 or WP_001186650.1.
- NAD+ + (R)-Mandelate <-> Benzoylformate + H+ + NADH in the cytosol. (R)-mandelate:NAD+ 2-oxidoreductase, encoded by WP_000799956.1 or WP_001289162.1 or EC55989_RS19665.
- O2 + Quercetin <-> 2-Protocatechoylphloroglucinolcarboxylate + carbon monoxide in the cytosol. quercetin:oxygen 2,3-oxidoreductase (decyclizing), encoded by WP_000639066.1.
- H2O + NAD+ + (R)-(+)-Citronellal <-> Citronellate + 2 H+ + NADH in the cytosol. (R)-(+)-Citronellal:NAD+ Oxidoreductase, encoded by WP_000799956.1 or WP_001289162.1 or EC55989_RS19665.
- H2O + NAD+ + (S)-3,7-Dimethyloct-6-enal <-> Citronellate + 2 H+ + NADH in the cytosol. (S)-(-)-Citronellal:NAD+ Oxidoreductase, encoded by WP_000799956.1 or WP_001289162.1 or EC55989_RS19665.
- NADP+ + Thiomorpholine 3-carboxylate <-> 3,4-Dehydrothiomorpholine-3-carboxylate + H+ + NADPH in the cytosol. thiomorpholine-3-carboxylate:NADP+ 5,6-oxidoreductase, encoded by EC55989_RS05090 or WP_001028096.1.
- NAD+ + Thiomorpholine 3-carboxylate <-> 3,4-Dehydrothiomorpholine-3-carboxylate + H+ + NADH in the cytosol. thiomorpholine-3-carboxylate:NAD+ 5,6-oxidoreductase, encoded by WP_001028096.1 or EC55989_RS05090.
- Violaxanthin <-> Neoxanthin in the cytosol. violaxanthin-neoxanthin isomerase (epoxide-opening), encoded by EC55989_RS03795 or EC55989_RS25740.
- 9-cis-Neoxanthin <-> 9-cis-Violaxanthin in the cytosol. violaxanthin-neoxanthin isomerase (epoxide-opening), encoded by EC55989_RS25740 or EC55989_RS03795.

Subsystem: Flavonoid, isoflavonoid, and polyphenol metabolism